Peptidoglycan biosynthesis in Sphingomonas melonis FR1
Subsystem of Sphingomonas_melonis_Fr1_SEED_model (roschlec/phdproject), a genome-scale metabolic model of Sphingomonas melonis FR1. It holds 7 reactions and 6 genes.
The model file names no subsystems; reactions are grouped by the subsystem or pathway that their identifiers have in BiGG, VMH, KEGG or MetaCyc, so a group may be only a fragment of its pathway.

- ATP + L-Lysine + UDP-N-acetylmuramoyl-L-alanyl-D-glutamate <-> ADP + Phosphate + H+ + UDP-N-acetylmuramoyl-L-alanyl-D-glutamyl-L-lysine in the cytosol_0. UDP N acetylmuramoyl L alanyl D glutamate L lysine gamma ligase ADP forming (EC 6.3.2.7), encoded by fig|6666666.260993.peg.3579.
- H2O + Bactoprenyl diphosphate -> Phosphate + 2 H+ + Undecaprenylphosphate in the cytosol_0. Undecaprenyl-diphosphate phosphohydrolase (EC 3.6.1.27), encoded by fig|6666666.260993.peg.3324.
- Undecaprenylphosphate + UDPMurAc(oyl-L-Ala-D-gamma-Glu-L-Lys-D-Ala-D-Ala) <-> UMP + MurAc(oyl-L-Ala-D-gamma-Glu-L-Lys-D-Ala-D-Ala)-diphospho- undecaprenol in the cytosol_0. UDPMurAcoyl L Ala D gamma Glu L Lys D Ala D Ala undecaprenyl phosphate phospho N acetylmuramoyl pentapeptide transferase (EC 2.7.8.13), encoded by fig|6666666.260993.peg.2352 or fig|6666666.260993.peg.1718.
- Undecaprenylphosphate + UDP-N-acetylmuramoyl-L-alanyl-D-glutamyl-6-carboxy-L-lysyl-D-alanyl- D-alanine <-> UMP + Undecaprenyl-diphospho-N-acetylmuramoyl-L-alanyl-D-glutamyl-meso-2-6-diaminopimeloyl-D-alanyl-D-alanine in the cytosol_0. UDP N acetylmuramoyl L alanyl gamma D glutamyl meso 2 6 diaminopimeloyl D alanyl D alanine undecaprenyl phosphate phospho N acetylmuramoyl pentapeptide transferase (EC 2.7.8.13), encoded by fig|6666666.260993.peg.1718 or fig|6666666.260993.peg.2352.
- UDP-N-acetylglucosamine + Undecaprenyl-diphospho-N-acetylmuramoyl-L-alanyl-D-glutamyl-meso-2-6-diaminopimeloyl-D-alanyl-D-alanine <-> UDP + Undecaprenyl-diphospho-N-acetylmuramoyl--N-acetylglucosamine-L-ala-D-glu-meso-2-6-diaminopimeloyl-D-ala-D-ala in the cytosol_0. UDP N acetyl D glucosamine undecaprenyl diphospho N acetylmuramoyl L alanyl gamma D glutamyl meso 2 6 diaminopimeloyl D alanyl D alanine 4 beta N acetylglucosaminlytransferase (EC 2.4.1.227), encoded by fig|6666666.260993.peg.1721.
- UDP-N-acetylglucosamine + MurAc(oyl-L-Ala-D-gamma-Glu-L-Lys-D-Ala-D-Ala)-diphospho- undecaprenol <-> UDP + Undecaprenyl-diphospho-N-acetylmuramoyl-(N-acetylglucosamine)-L-alanyl-gamma-D-glutamyl-L-lysyl-D-alanyl-D-alanine in the cytosol_0. UDP N acetyl D glucosamine N acetyl alpha D muramyloyl L Ala gamma D Glu L Lys D Ala D Ala diphosphoundecaprenol 4 beta N acetylglucosaminlytransferase (EC 2.4.1.227), encoded by fig|6666666.260993.peg.1721.
- ATP + NH3 + Undecaprenyl-diphospho-N-acetylmuramoyl-(N-acetylglucosamine)-L-alanyl-gamma-D-glutamyl-L-lysyl-D-alanyl-D-alanine -> ADP + Phosphate + H+ + Undecaprenyl-diphospho-N-acetylmuramoyl-(N-acetylglucosamine)-L-alanyl-D-isoglutaminyl-L-lysyl-D-alanyl-D-alanine in the cytosol_0. Undecaprenyl diphospho N acetylmuramoyl N acetylglucosamine L alanyl gamma D glutamyl L lysyl D alanyl D alanine ammonia ligase ADP forming (EC 6.3.5.-), encoded by fig|6666666.260993.peg.839.